Butirosin and neomycin biosynthesis in Escherichia coli O55:H7 (strain CB9615 / EPEC)
Subsystem of Path2Models BMID000000141522, a genome-scale metabolic model of Escherichia coli O55:H7 (strain CB9615 / EPEC). It holds 3 reactions and 4 genes.
The model assigns no subsystems; reactions are grouped by the KEGG pathway of their KEGG reaction, so a group may be only a fragment of its pathway. Arrows are two-way because the pipeline did not curate directions.

1. ATP:D-glucose 6-phosphotransferase, EC 2.7.1.1, 2.7.1.2
   H(+) + beta-D-glucose 6-phosphate(2-) + ADP ⇌ ATP + D-glucopyranose  (intracellular)
   Genes: G2583_2921

2. FMNH2:NADP+ oxidoreductase, EC 1.5.1.-, 1.5.1.29, 1.5.1.38, 1.5.1.39
   2 H(+) + flavin mononucleotide + NADPH ⇌ FMNH2 + NADP(+)  (intracellular)
   Genes: G2583_1172 or G2583_4642 or MetaCyc_GI1N_1170_MONOMER

3. FMNH2:NAD+ oxidoreductase, EC 1.5.1.-, 1.5.1.29, 1.5.1.39, 1.5.1.41, 1.5.1.42
   2 H(+) + NADH(2-) + flavin mononucleotide ⇌ FMNH2 + NAD(+)  (intracellular)
   Genes: G2583_4642 or G2583_1172

Genes: G2583_2921, G2583_1172, G2583_4642, MetaCyc_GI1N_1170_MONOMER